One subsystem of Sulfurospirillum_0 (cgj-tang/MAMBO_MCMC_run), a genome-scale metabolic model of Sulfurospirillum deleyianum DSM 6946: 14 reactions and 13 genes.
The model file names no subsystems; reactions are grouped by the subsystem or pathway that their identifiers have in BiGG, VMH, KEGG or MetaCyc, so a group may be only a fragment of its pathway.

1. acetyl CoA L serine O acetyltransferase, EC 2.3.1.30
   Acetyl-CoA + L-Serine → CoA + O-Acetyl-L-serine  (cytosol_0)
   Genes: fig|525898.7.peg.1309

2. O3 acetyl L serine hydrogen sulfide 2 amino 2 carboxyethyltransferase, EC 2.5.1.47, 2.5.1.65
   H2S + O-Acetyl-L-serine → Acetate + L-Cysteine  (cytosol_0)
   Genes: fig|525898.7.peg.1353

3. O4 succinyl L homoserine hydrogen sulfide S 3 amino 3 carboxypropyltransferase, EC 2.5.1.-, 2.5.1.48
   H2S + O-Succinyl-L-homoserine → Succinate + Homocysteine  (cytosol_0)
   Genes: fig|525898.7.peg.1351

4. S-Adenosyl-L-methionine:L-homocysteine S-methyltransferase, EC 2.1.1.10
   S-Adenosyl-L-methionine + Homocysteine → S-Adenosyl-homocysteine + L-Methionine + H+  (cytosol_0)
   Genes: fig|525898.7.peg.1253

5. S-Adenosyl-L-homocysteine hydrolase, EC 3.3.1.1
   H2O + S-Adenosyl-homocysteine ⇌ Homocysteine + Adenosine  (cytosol_0)
   Genes: fig|525898.7.peg.313

6. 5 Methyltetrahydropteroyltri L glutamate L homocysteine S methyltransferase, EC 2.1.1.14
   Homocysteine + 5-Methyltetrahydropteroyltri-L-glutamate ⇌ L-Methionine + Tetrahydropteroyltri-L-glutamate  (cytosol_0)
   Genes: fig|525898.7.peg.843

7. ATP L methionine S adenosyltransferase, EC 2.5.1.6
   H2O + ATP + L-Methionine → Phosphate + PPi + S-Adenosyl-L-methionine + H+  (cytosol_0)
   Genes: fig|525898.7.peg.1645

8. L-methionine:oxidized-thioredoxin S-oxidoreductase, EC 1.8.4.13, 1.8.4.14
   H2O + L-Methionine + trdox ⇌ L-Methionine S-oxide + trdrd  (cytosol_0)
   Genes: fig|525898.7.peg.1192

9. O acetyl L homoserine acetate lyase L homocysteine forming
   H2S2O3 + O-Acetyl-L-homoserine + trdrd → Acetate + H+ + Sulfite + Homocysteine + trdox  (cytosol_0)
   Genes: fig|525898.7.peg.1351

10. 3-Mercaptopyruvate:cyanide sulfurtransferase, EC 2.8.1.2
   Sulfite + Mercaptopyruvate ⇌ Pyruvate + H2S2O3  (cytosol_0)
   Genes: fig|525898.7.peg.2259

11. 5-Methyltetrahydrofolate:L-homocysteine S-methyltransferase, EC 2.1.1.13
   Homocysteine + 5-Methyltetrahydrofolate ⇌ L-Methionine + Tetrahydrofolate  (cytosol_0)
   Genes: fig|525898.7.peg.1511

12. Acetyl-CoA:L-homoserine O-acetyltransferase, EC 2.3.1.31
   Acetyl-CoA + L-Homoserine → CoA + O-Acetyl-L-homoserine  (cytosol_0)
   Genes: (fig|525898.7.peg.492) or (fig|525898.7.peg.1630)

13. O acetyl L homoserine hydrogen sulfide S 3 amino 3 carboxypropyltransferase, EC 2.5.1.49, 4.2.99.10
   H2S + O-Acetyl-L-homoserine → Acetate + Homocysteine  (cytosol_0)
   Genes: fig|525898.7.peg.1351

14. 3-Mercaptolactate:NAD+ oxidoreductase, EC 1.1.1.27
   NAD + 3-Mercaptolactate ⇌ NADH + H+ + Mercaptopyruvate  (cytosol_0)
   Genes: fig|525898.7.peg.328

Subsystem: Cysteine and methionine metabolism